Path2Models BMID000000142491: Pentose phosphate pathway
Organism: Streptococcus pneumoniae SPNA45
17 reactions and 16 genes.
The model assigns no subsystems; reactions are grouped by the KEGG pathway of their KEGG reaction, so a group may be only a fragment of its pathway. Arrows are two-way because the pipeline did not curate directions.

reaction | equation | compartment | EC | gene rule | PMID
MNXR2184_i: D-fructose-1,6-bisphosphate D-glyceraldehyde-3-phosphate-lyase (glycerone-phosphate-forming) | D-fructofuranose 1,6-bisphosphate(4-) ⇌ D-glyceraldehyde 3-phosphate + glycerone phosphate | intracellular | 4.1.2.13 | SPNA45_01499 | -
MNXR1488_i: 2-dehydro-3-deoxy-D-gluconate-6-phosphate D-glyceraldehyde-3-phosphate-lyase | pyruvate + D-glyceraldehyde 3-phosphate ⇌ 2-dehydro-3-deoxy-6-phosphonato-D-gluconate(3-) | intracellular | 4.1.2.-, 4.1.2.14 | SPNA45_01720 | -
MNXR1485_i: ATP:2-dehydro-3-deoxy-D-gluconate 6-phosphotransferase | H(+) + 2-dehydro-3-deoxy-6-phosphonato-D-gluconate(3-) + ADP ⇌ ATP + 2-dehydro-3-deoxy-D-gluconate | intracellular | 2.7.1.45 | SPNA45_01719 | -
MNXR1794_i: 2-deoxy-D-ribose-5-phosphate acetaldehyde-lyase (D-glyceraldehyde-3-phosphate-forming) | D-glyceraldehyde 3-phosphate + acetaldehyde ⇌ 2-deoxy-D-ribofuranose 5-phosphate(2-) | intracellular | 4.1.2.4 | SPNA45_01155 | -
MNXR4396_i: 2-deoxy-D-ribose 1-phosphate 1,5-phosphomutase | 2-deoxy-alpha-D-ribose 1-phosphate(2-) ⇌ 2-deoxy-D-ribofuranose 5-phosphate(2-) | intracellular | 5.4.2.7 | SPNA45_01143 | -
MNXR56324_i: Sedoheptulose-7-phosphate:D-glyceraldehyde-3-phosphate glycolaldehyde transferase | sedoheptulose 7-phosphate(2-) + D-glyceraldehyde 3-phosphate ⇌ D-xylulose 5-phosphate(2-) + D-ribose 5-phosphate | intracellular | 2.2.1.1 | SPNA45_00080 or SPNA45_00081 or SPNA45_00191 | -
MNXR55861_i: ATP:D-ribose-5-phosphate diphosphotransferase | H(+) + AMP + 5-phosphoribosyl diphosphate ⇌ ATP + D-ribose 5-phosphate | intracellular | 2.7.6.1 | SPNA45_01388 or SPNA45_01995 | -
MNXR55844_i: D-Ribose 1,5-phosphomutase | alpha-D-ribose 1-phosphate(2-) ⇌ D-ribose 5-phosphate | intracellular | 5.4.2.2, 5.4.2.7 | SPNA45_01143 or SPNA45_00722 | -
MNXR55894_i: D-ribose-5-phosphate aldose-ketose-isomerase | D-ribulose 5-phosphate(2-) ⇌ D-ribose 5-phosphate | intracellular | 5.3.1.20, 5.3.1.6 | SPNA45_01142 | -
MNXR35646_i: D-Fructose 6-phosphate:D-glyceraldehyde-3-phosphate glycolaldehyde transferase | D-xylulose 5-phosphate(2-) + D-erythrose 4-phosphate(2-) ⇌ D-glyceraldehyde 3-phosphate + beta-D-fructofuranose 6-phosphate(2-) | intracellular | 2.2.1.1 | SPNA45_00080 or SPNA45_00081 or SPNA45_00191 | -
MNXR39694_i: ATP:D-fructose-6-phosphate 1-phosphotransferase | H(+) + D-fructofuranose 1,6-bisphosphate(4-) + ADP ⇌ ATP + beta-D-fructofuranose 6-phosphate(2-) | intracellular | 2.7.1.11 | SPNA45_01199 | -
MNXR35757_i: alpha-D-Glucose 6-phosphate ketol-isomerase | beta-D-fructofuranose 6-phosphate(2-) ⇌ alpha-D-glucose 6-phosphate(2-) | intracellular | 5.3.1.9 | SPNA45_00138 | -
MNXR6501_i: alpha-D-Glucose 6-phosphate ketol-isomerase | alpha-D-glucose 6-phosphate(2-) ⇌ beta-D-glucose 6-phosphate(2-) | intracellular | 5.1.3.15, 5.3.1.9 | SPNA45_00138 | -
MNXR2456_i: D-glucose-6-phosphate:NADP+ 1-oxidoreductase | H(+) + 6-O-phosphono-D-glucono-1,5-lactone + NADPH ⇌ NADP(+) + beta-D-glucose 6-phosphate(2-) | intracellular | 1.1.1.49 | SPNA45_00946 | -
MNXR39683_i: D-Fructose-1,6-bisphosphate 1-phosphohydrolase | H2O + D-fructofuranose 1,6-bisphosphate(4-) ⇌ beta-D-fructofuranose 6-phosphate(2-) + phosphate | intracellular | 3.1.3.11 | SPNA45_01199 | -
MNXR39702_i: ADP:D-fructose-6-phosphate 1-phosphotransferase | H(+) + AMP + D-fructofuranose 1,6-bisphosphate(4-) ⇌ ADP + beta-D-fructofuranose 6-phosphate(2-) | intracellular | 2.7.1.146 | SPNA45_01199 | -
MNXR4190_i: 6-Phospho-D-glucono-1,5-lactone lactonohydrolase | H2O + 6-O-phosphono-D-glucono-1,5-lactone ⇌ H(+) + 6-phosphonatooxy-D-gluconate | intracellular | 3.1.1.31 | SPNA45_00715 | -

Genes: SPNA45_01499, SPNA45_01199, SPNA45_00138, SPNA45_01720, SPNA45_01143, SPNA45_01155, SPNA45_01388, SPNA45_01995, SPNA45_00722, SPNA45_00080, SPNA45_00081, SPNA45_00191, SPNA45_01142, SPNA45_00715, SPNA45_00946, SPNA45_01719